One subsystem of GCA_030284685.1 (dienerlab/2026_strain_course), a genome-scale metabolic model of an organism or community that the file does not name: 25 reactions and 4 genes.

reaction | equation | compartment | EC | gene rule | PMID
Succinyl-CoA:acetyl-CoA C-acyltransferase | CoA + 3-Oxoadipyl-CoA => Acetyl-CoA + Succinyl-CoA | cytosol | 2.3.1.16, 2.3.1.9 | - | -
Acetyl-CoA:acetyl-CoA C-acetyltransferase | 2 Acetyl-CoA <=> CoA + Acetoacetyl-CoA | cytosol | 2.3.1.16, 2.3.1.9 | - | -
acetyl-CoA:acetoacetyl-CoA C-acetyltransferase (thioester-hydrolysing, carboxymethyl-forming) | H2O + Acetyl-CoA + Acetoacetyl-CoA => H+ + CoA + HMG-CoA | cytosol | 2.3.3.10 | JASUZV010000008_1_50 | -
(R)-Mevalonate:NADP+ oxidoreductase (CoA acylating) | 2 H+ + 2 NADPH + HMG-CoA => 2 NADP + CoA + Mevalonic acid | cytosol | 1.1.1.34 | JASUZV010000008_1_49 | -
ATP:(R)-mevalonate 5-phosphotransferase | ATP + Mevalonic acid => H+ + ADP + 5-phosphomevalonate | cytosol | 2.7.1.36 | JASUZV010000008_1_28 | -
acetyl-CoA:propanoyl-CoA 2-C-acetyltransferase | Acetyl-CoA + Propionyl-CoA <=> CoA + 2-Methylacetoacetyl-CoA | cytosol | 2.3.1.16, 2.3.1.9 | - | -
butanoyl-CoA:acetyl-CoA C-butanoyltransferase | Acetyl-CoA + Butyryl-CoA <=> CoA + 3-Oxohexanoyl-CoA | cytosol | 2.3.1.16, 2.3.1.9 | - | -
Octanoyl-CoA:acetyl-CoA C-acyltransferase | Acetyl-CoA + Octanoyl-CoA <=> CoA + 3-Oxodecanoyl-CoA | cytosol | 2.3.1.16, 2.3.1.9 | - | -
myristoyl-CoA:acetylCoA C-myristoyltransferase | Acetyl-CoA + Myristoyl-CoA <=> CoA + 3-Oxopalmitoyl-CoA | cytosol | 2.3.1.16, 2.3.1.9 | - | -
Decanoyl-CoA:acetyl-CoA C-acyltransferase | Acetyl-CoA + Decanoyl-CoA <=> CoA + 3-Oxododecanoyl-CoA | cytosol | 2.3.1.16, 2.3.1.9 | - | -
Hexanoyl-CoA:acetyl-CoA C-acyltransferase | Acetyl-CoA + Hexanoyl-CoA <=> CoA + 3-Oxooctanoyl-CoA | cytosol | 2.3.1.16, 2.3.1.9 | - | -
rxn03796 | CoA + Benzoyl acetyl-CoA <=> H+ + Acetyl-CoA + Benzoyl-CoA | cytosol | 2.3.1.16, 2.3.1.9 | - | -
Acyl-CoA:acetyl-CoA C-acyltransferase | Acetyl-CoA + Acyl-CoA <=> CoA + 3-Oxoacyl-CoA | cytosol | 2.3.1.16, 2.3.1.9 | - | -
Lauroyl-CoA:acetyl-CoA C-acyltransferase | Acetyl-CoA + Lauroyl-CoA <=> CoA + 3-Oxotetradecanoyl-CoA | cytosol | 2.3.1.16, 2.3.1.9 | - | -
rxn07681 | Acetyl-CoA + OPC6-CoA <=> CoA + 3-Oxo-OPC8-CoA | cytosol | 2.3.1.16, 2.3.1.9 | - | -
rxn07685 | Acetyl-CoA + OPC4-CoA <=> CoA + 3-Oxo-OPC6-CoA | cytosol | 2.3.1.16, 2.3.1.9 | - | -
rxn07689 | Acetyl-CoA + (+)-7-Isojasmonic acid CoA <=> CoA + 3-Oxo-OPC4-CoA | cytosol | 2.3.1.16, 2.3.1.9 | - | -
rxn07727 | Acetyl-CoA + (4Z,7Z,10Z,13Z,16Z,19Z)-Docosahexaenoyl-CoA <=> CoA + (6Z,9Z,12Z,15Z,18Z,21Z)-3-Oxotetracosahexa-6,9,12,15,18,21-enoyl-CoA | cytosol | 2.3.1.16, 2.3.1.9 | - | -
rxn07743 | Acetyl-CoA + (4Z,7Z,10Z,13Z,16Z)-Docosapentaenoyl-CoA <=> CoA + (6Z,9Z,12Z,15Z,18Z)-3-Oxotetracosapenta-6,9,12,15,18-enoyl-CoA | cytosol | 2.3.1.16, 2.3.1.9 | - | -
7-methyl-3-oxo-6-octenoyl-CoA:acetyl-CoA C-acyltransferase | CoA + 7-Methyl-3-oxo-6-octenoyl-CoA <=> Acetyl-CoA + 5-Methylhex-4-enoyl-CoA | cytosol | 2.3.1.16, 2.3.1.9 | - | -
3-methylcrotonyl-CoA:acetyl-CoA C-acyltransferase | CoA + 5-Methyl-3-oxo-4-hexenoyl-CoA <=> H+ + Acetyl-CoA + Dimethylacryloyl-CoA | cytosol | 2.3.1.16, 2.3.1.9 | - | -
Isopentenyl-diphosphate delta3-delta2-isomerase | Isopentenyldiphosphate <=> DMAPP | cytosol | 5.3.3.2 | JASUZV010000008_1_31 | -
acetyl-CoA C-acyltransferase, putative / 3-ketoacyl-CoA thiolase, putative | CoA + 3alpha,7alpha-Dihydroxy-5beta-24-oxocholestanoyl-CoA => Propionyl-CoA + Chenodeoxyglycocholoyl-CoA | cytosol | 2.3.1.16, 2.3.1.9 | - | -
3-ketoacyl-CoA thiolase | CoA + 3-Oxostearoyl-CoA => H+ + Acetyl-CoA + Palmitoyl-CoA | cytosol | 2.3.1.16, 2.3.1.9 | - | -
Isopentenyl phosphate isomerase | Isopentenyl phosphate <=> DMAP | cytosol | 5.3.3.2 | JASUZV010000008_1_31 | -

Subsystem: mevalonate pathway II (archaea)